One subsystem of AGORA2 Streptococcus intermedius F0395, a genome-scale metabolic model of Streptococcus intermedius F0395, version 2.01: 16 reactions and 16 genes.

reaction | equation | compartment | EC | gene rule | PMID
S-Adenosyl-L-methionine:zymosterol C-methyltransferase | S-Adenosyl-L-methionine + zymosterol <=> S-Adenosyl-L-homocysteine + Fecosterol + proton | cytosol | - | WP_003068859.1 or HMPREF9682_RS02005 | -
S-Adenosyl-L-methionine: Cycloartenol Methyltransferase | S-Adenosyl-L-methionine + Cycloartenol <=> 24-Methylenecycloartanol + S-Adenosyl-L-homocysteine + proton | cytosol | - | WP_003068859.1 or HMPREF9682_RS02005 | -
hydroxycinnamoyl-CoA:anthocyanidin 3,5-diglucoside 5-O-glucoside-6-O-hydroxycinnamoyltransferase | Caffeoyl-CoA + Pelargonidin 3,5-di-beta-D-glucoside <=> Coenzyme A + proton + Pelargonidin 3-glucoside 5-caffeoylglucoside | cytosol | - | HMPREF9682_RS04745 | -
hydroxycinnamoyl-CoA:anthocyanidin 3,5-diglucoside 5-O-glucoside-6-O-hydroxycinnamoyltransferase | Caffeoyl-CoA + Delphinidin 3,5-diglucoside <=> Coenzyme A + Delphinidin 3-glucoside 5-caffoyl-glucoside + proton | cytosol | - | HMPREF9682_RS04745 | -
hydroxycinnamoyl-CoA:anthocyanidin 3,5-diglucoside 5-O-glucoside-6-O-hydroxycinnamoyltransferase | 4-coumaroyl-CoA(4-) + Pelargonidin 3,5-di-beta-D-glucoside <=> Pelargonidin 3-O-beta-D-glucoside 5-O-(6-coumaroyl-beta-D-glucoside) + Coenzyme A | cytosol | - | HMPREF9682_RS04745 | -
hydroxycinnamoyl-CoA:anthocyanidin 3,5-diglucoside 5-O-glucoside-6-O-hydroxycinnamoyltransferase | 4-coumaroyl-CoA(4-) + Delphinidin 3,5-diglucoside <=> Delphinidin 3-O-beta-D-glucoside 5-O-(6-coumaroyl-beta-D-glucoside) + Coenzyme A | cytosol | - | HMPREF9682_RS04745 | -
hydroxycinnamoyl-CoA:anthocyanidin 3,5-diglucoside 5-O-glucoside-6-O-hydroxycinnamoyltransferase | Caffeoyl-CoA + Cyanin <=> Cyanidin 3-glucoside 5-caffeoylglucoside + Coenzyme A + proton | cytosol | - | HMPREF9682_RS04745 | -
hydroxycinnamoyl-CoA:anthocyanidin 3,5-diglucoside 5-O-glucoside-6-O-hydroxycinnamoyltransferase | 4-coumaroyl-CoA(4-) + Cyanin <=> Cyanidin 3-O-beta-D-glucoside 5-O-(6-coumaroyl-beta-D-glucoside) + Coenzyme A | cytosol | - | HMPREF9682_RS04745 | -
4-Methylumbelliferyl-acetate acylhydrolase | 4-Methylumbelliferyl acetate + Water <=> Acetate + proton + Hymecromone | cytosol | - | WP_003068748.1 | -
(R)-mandelate:NAD+ 2-oxidoreductase | Nicotinamide adenine dinucleotide + (R)-Mandelate <=> Benzoylformate + proton + Nicotinamide adenine dinucleotide - reduced | cytosol | - | WP_003069462.1 or HMPREF9682_RS03485 | -
(R)-(+)-Citronellal:NAD+ Oxidoreductase | Water + Nicotinamide adenine dinucleotide + (R)-(+)-Citronellal <=> Citronellate + 2 proton + Nicotinamide adenine dinucleotide - reduced | cytosol | - | WP_003069462.1 or HMPREF9682_RS03485 | -
(S)-(-)-Citronellal:NAD+ Oxidoreductase | Water + Nicotinamide adenine dinucleotide + (S)-3,7-Dimethyloct-6-enal <=> Citronellate + 2 proton + Nicotinamide adenine dinucleotide - reduced | cytosol | - | WP_003069462.1 or HMPREF9682_RS03485 | -
thiomorpholine-3-carboxylate:NADP+ 5,6-oxidoreductase | Nicotinamide adenine dinucleotide phosphate + Thiomorpholine 3-carboxylate <=> 3,4-Dehydrothiomorpholine-3-carboxylate + proton + Nicotinamide adenine dinucleotide phosphate - reduced | cytosol | - | WP_003068952.1 | -
thiomorpholine-3-carboxylate:NAD+ 5,6-oxidoreductase | Nicotinamide adenine dinucleotide + Thiomorpholine 3-carboxylate <=> 3,4-Dehydrothiomorpholine-3-carboxylate + proton + Nicotinamide adenine dinucleotide - reduced | cytosol | - | WP_003068952.1 | -
violaxanthin-neoxanthin isomerase (epoxide-opening) | Violaxanthin <=> Neoxanthin | cytosol | - | DQN42_RS06580 [WP_003036126.1] or WP_003068522.1 or HMPREF9682_RS00465 or WP_003070869.1 or WP_003070870.1 or WP_003069683.1 or WP_003070599.1 or WP_037591400.1 or WP_003070598.1 | -
violaxanthin-neoxanthin isomerase (epoxide-opening) | 9-cis-Neoxanthin <=> 9-cis-Violaxanthin | cytosol | - | WP_037591400.1 or WP_003070599.1 or WP_003070598.1 or WP_003069683.1 or WP_003070870.1 or WP_003070869.1 or WP_003068522.1 or DQN42_RS06580 [WP_003036126.1] or HMPREF9682_RS00465 | -

Subsystem: Flavonoid, isoflavonoid, and polyphenol metabolism